fatty acid biosynthesis initiation I in an organism or community that the file does not name
Subsystem of GCA_002925905.1 (dienerlab/2026_strain_course), a genome-scale metabolic model of an organism or community that the file does not name. It holds 13 reactions and 10 genes.

1. Acetyl-CoA carbon-dioxide ligase (rxn05321_c0), EC 2.1.3.15
   Acetyl-CoA + carboxybiotin → Malonyl-CoA + BIOT  (cytosol)
   Genes: PRDB01000001_1_1166 and PRDB01000009_1_53

2. Malonyl-CoA:[acyl-carrier-protein] S-malonyltransferase (rxn05465_c0), EC 2.3.1.39
   Malonyl-CoA + ACP → CoA + Malonyl-acyl-carrierprotein-  (cytosol)
   Genes: PRDB01000002_1_336 or PRDB01000011_1_116
   KEGG R01626; MetaNetX MNXR101421

3. Octanoyl-[acyl-carrier protein]:malonyl-[acyl-carrier-protein] C-acyltransferase (decarboxylating) (rxn05343_c0), EC 2.3.1.179, 2.3.1.41
   H+ + Octanoyl-ACP + Malonyl-acyl-carrierprotein- → CO2 + 3-oxodecanoyl-acp + ACP  (cytosol)
   Genes: PRDB01000002_1_336 or PRDB01000009_1_46 or PRDB01000011_1_113 or PRDB01000011_1_117 or PRDB01000020_1_105
   KEGG R04960; MetaNetX MNXR109251

4. acetyl-CoA:[acyl-carrier-protein] S-acetyltransferase (rxn05349_c0), EC 2.3.1.180
   Acetyl-CoA + ACP ⇌ CoA + Acetyl-ACP  (cytosol)
   Genes: PRDB01000002_1_336 or PRDB01000011_1_117
   KEGG R01624; MetaNetX MNXR95376

5. Acyl-[acyl-carrier-protein]:malonyl-[acyl-carrier-protein] C-acyltransferase (decarboxylating) (rxn05347_c0), EC 2.3.1.179, 2.3.1.41
   H+ + Malonyl-acyl-carrierprotein- + Acetyl-ACP → CO2 + Acetoacetyl-ACP + ACP  (cytosol)
   Genes: PRDB01000002_1_336 or PRDB01000009_1_46 or PRDB01000011_1_113 or PRDB01000011_1_117 or PRDB01000020_1_105
   KEGG R04355; MetaNetX MNXR100912

6. Tetradecanoyl-[acyl-carrier protein]:malonyl-[acyl-carrier-protein] C-acyltransferase (decarboxylating) (rxn05344_c0), EC 2.3.1.179, 2.3.1.41
   H+ + Myristoyl-ACP + Malonyl-acyl-carrierprotein- → CO2 + 3-oxohexadecanoyl-acp + ACP  (cytosol)
   Genes: PRDB01000002_1_336 or PRDB01000009_1_46 or PRDB01000011_1_113 or PRDB01000011_1_117 or PRDB01000020_1_105
   KEGG R04968; MetaNetX MNXR109257

7. dodecanoyl-[acyl-carrier-protein]:malonyl-[acyl-carrier-protein] C-acyltransferase (decarboxylating) (rxn05345_c0), EC 2.3.1.179, 2.3.1.41
   H+ + Dodecanoyl-ACP + Malonyl-acyl-carrierprotein- → CO2 + 3-oxotetradecanoyl-acp + ACP  (cytosol)
   Genes: PRDB01000002_1_336 or PRDB01000009_1_46 or PRDB01000011_1_113 or PRDB01000011_1_117 or PRDB01000020_1_105
   KEGG R04726; MetaNetX MNXR109082

8. butyryl-[acyl-carrier protein]:malonyl-[acyl-carrier-protein] C-acyltransferase (decarboxylating) (rxn05346_c0), EC 2.3.1.179, 2.3.1.41
   H+ + Butyryl-ACP + Malonyl-acyl-carrierprotein- → CO2 + 3-Oxohexanoyl-[acp] + ACP  (cytosol)
   Genes: PRDB01000002_1_336 or PRDB01000009_1_46 or PRDB01000011_1_113 or PRDB01000011_1_117 or PRDB01000020_1_105
   KEGG R04952; MetaNetX MNXR109245

9. Decanoyl-[acyl-carrier protein]:malonyl-[acyl-carrier-protein] C-acyltransferase (decarboxylating) (rxn05348_c0), EC 2.3.1.179, 2.3.1.41
   H+ + Decanoyl-ACP + Malonyl-acyl-carrierprotein- → CO2 + 3-oxododecanoyl-acp + ACP  (cytosol)
   Genes: PRDB01000002_1_336 or PRDB01000009_1_46 or PRDB01000011_1_113 or PRDB01000011_1_117 or PRDB01000020_1_105
   KEGG R04963; MetaNetX MNXR109254

10. hexanoyl-[acyl-carrier protein]:malonyl-[acyl-carrier-protein] C-acyltransferase (decarboxylating) (rxn05350_c0), EC 2.3.1.179, 2.3.1.41
   H+ + Hexanoyl-ACP + Malonyl-acyl-carrierprotein- → CO2 + 3-oxooctanoyl-acp + ACP  (cytosol)
   Genes: PRDB01000002_1_336 or PRDB01000009_1_46 or PRDB01000011_1_113 or PRDB01000011_1_117 or PRDB01000020_1_105
   KEGG R04957; MetaNetX MNXR109248

11. beta-ketoacyl-ACP synthase (2) (rxn08766_c0), EC 2.3.1.180
   H+ + Acetyl-CoA + Malonyl-acyl-carrierprotein- → CO2 + CoA + Acetoacetyl-ACP  (cytosol)
   Genes: PRDB01000011_1_117
   KEGG R10707; MetaNetX MNXR100913

12. Acetyl-CoA:carbon-dioxide ligase (ADP-forming) (rxn06673_c0), EC 2.1.3.15
   Acetyl-CoA + Carboxybiotin-carboxyl-carrier protein → Malonyl-CoA + Holo-[carboxylase]  (cytosol)
   Genes: PRDB01000001_1_1166 and PRDB01000009_1_53
   KEGG R04386; MetaNetX MNXR95220

13. dTDP-4-amino-4,6-dideoxy-D-glucose acetyltransferase (rxn11409_c0), EC 2.3.1.39
   Acetyl-CoA + dTDP-4-amino-4,6-dideoxy-D-galactose → H+ + CoA + dTDP-4-acetamido-4,6-dideoxy-D-galactose  (cytosol)
   Genes: PRDB01000001_1_404 or PRDB01000011_1_116 or PRDB01000020_1_55
   KEGG R10142; MetaNetX MNXR104757